# Metabolic pathways - Methylophaga frappieri (part 1 of 6)
KEGG pathway mec01100
Organism: Methylophaga frappieri (Prokaryotes > Bacteria > other Gammaproteobacteria > Methylophaga)
Genes are placed on KEGG's reference pathway by orthology. The organism may not use every step.
Only part of this genome's gene assignments is listed here.
Class: Pathway map

[Fatty acid biosynthesis, elongation (module M00083, complete in this genome)]
(1) Acetyl-[acyl-carrier protein] + Malonyl-[acyl-carrier protein] <=> Acetoacetyl-[acp]. Acetyl-[acyl-carrier protein] + Malonyl-[acyl-carrier protein] <=> Acetoacetyl-[acp] + CO2 + Acyl-carrier protein (R04355, EC 2.3.1.179, 2.3.1.41). Catalysed by 3-oxoacyl-[acyl-carrier-protein] synthase I: Q7C_699; 3-oxoacyl-[acyl-carrier-protein] synthase II: Q7C_2684.
(2) Acetoacetyl-[acp] <=> (3R)-3-Hydroxybutanoyl-[acyl-carrier protein]. (3R)-3-Hydroxybutanoyl-[acyl-carrier protein] + NADP+ <=> Acetoacetyl-[acp] + NADPH + H+ (R04533, EC 1.1.1.100). Catalysed by 3-oxoacyl-[acyl-carrier protein] reductase: Q7C_2682.
(3) (3R)-3-Hydroxybutanoyl-[acyl-carrier protein] <=> But-2-enoyl-[acyl-carrier protein]. (3R)-3-Hydroxybutanoyl-[acyl-carrier protein] <=> But-2-enoyl-[acyl-carrier protein] + H2O (R04428, EC 4.2.1.59). Catalysed by 3-hydroxyacyl-[acyl-carrier protein] dehydratase / trans-2-decenoyl-[acyl-carrier protein] isomerase: Q7C_700; 3-hydroxyacyl-[acyl-carrier-protein] dehydratase: Q7C_712.
(4) But-2-enoyl-[acyl-carrier protein] <=> Butyryl-[acp]. Butyryl-[acp] + NAD+ <=> But-2-enoyl-[acyl-carrier protein] + NADH + H+ (R04429, EC 1.3.1.9). Catalysed by enoyl-[acyl-carrier protein] reductase I: Q7C_2516. Alternatively: Butyryl-[acp] + NADP+ <=> But-2-enoyl-[acyl-carrier protein] + NADPH + H+ (R04430, EC 1.3.1.10). Catalysed by enoyl-[acyl-carrier protein] reductase I: Q7C_2516.
(5) Butyryl-[acp] + Malonyl-[acyl-carrier protein] <=> 3-Oxohexanoyl-[acp]. Butyryl-[acp] + Malonyl-[acyl-carrier protein] <=> 3-Oxohexanoyl-[acp] + CO2 + Acyl-carrier protein (R04952, EC 2.3.1.179, 2.3.1.41). Catalysed by 3-oxoacyl-[acyl-carrier-protein] synthase I: Q7C_699; 3-oxoacyl-[acyl-carrier-protein] synthase II: Q7C_2684.
(6) 3-Oxohexanoyl-[acp] <=> (3R)-3-Hydroxyhexanoyl-[acyl-carrier protein]. (3R)-3-Hydroxyhexanoyl-[acyl-carrier protein] + NADP+ <=> 3-Oxohexanoyl-[acp] + NADPH + H+ (R04953, EC 1.1.1.100). Catalysed by 3-oxoacyl-[acyl-carrier protein] reductase: Q7C_2682.
(7) (3R)-3-Hydroxyhexanoyl-[acyl-carrier protein] <=> trans-Hex-2-enoyl-[acp]. (3R)-3-Hydroxyhexanoyl-[acyl-carrier protein] <=> trans-Hex-2-enoyl-[acp] + H2O (R04954, EC 4.2.1.59). Catalysed by 3-hydroxyacyl-[acyl-carrier protein] dehydratase / trans-2-decenoyl-[acyl-carrier protein] isomerase: Q7C_700; 3-hydroxyacyl-[acyl-carrier-protein] dehydratase: Q7C_712.
(8) trans-Hex-2-enoyl-[acp] <=> Hexanoyl-[acp]. Hexanoyl-[acp] + NAD+ <=> trans-Hex-2-enoyl-[acp] + NADH + H+ (R04955, EC 1.3.1.9). Catalysed by enoyl-[acyl-carrier protein] reductase I: Q7C_2516. Alternatively: Hexanoyl-[acp] + NADP+ <=> trans-Hex-2-enoyl-[acp] + NADPH + H+ (R04956, EC 1.3.1.10). Catalysed by enoyl-[acyl-carrier protein] reductase I: Q7C_2516.
(9) Hexanoyl-[acp] + Malonyl-[acyl-carrier protein] <=> 3-Oxooctanoyl-[acp]. Hexanoyl-[acp] + Malonyl-[acyl-carrier protein] <=> 3-Oxooctanoyl-[acp] + CO2 + Acyl-carrier protein (R04957, EC 2.3.1.179, 2.3.1.41). Catalysed by 3-oxoacyl-[acyl-carrier-protein] synthase I: Q7C_699; 3-oxoacyl-[acyl-carrier-protein] synthase II: Q7C_2684.
(10) 3-Oxooctanoyl-[acp] <=> (3R)-3-Hydroxyoctanoyl-[acyl-carrier protein]. (3R)-3-Hydroxyoctanoyl-[acyl-carrier protein] + NADP+ <=> 3-Oxooctanoyl-[acp] + NADPH + H+ (R04536, EC 1.1.1.100). Catalysed by 3-oxoacyl-[acyl-carrier protein] reductase: Q7C_2682.
(11) (3R)-3-Hydroxyoctanoyl-[acyl-carrier protein] <=> trans-Oct-2-enoyl-[acp]. (3R)-3-Hydroxyoctanoyl-[acyl-carrier protein] <=> trans-Oct-2-enoyl-[acp] + H2O (R04537, EC 4.2.1.59). Catalysed by 3-hydroxyacyl-[acyl-carrier protein] dehydratase / trans-2-decenoyl-[acyl-carrier protein] isomerase: Q7C_700; 3-hydroxyacyl-[acyl-carrier-protein] dehydratase: Q7C_712.
(12) trans-Oct-2-enoyl-[acp] <=> Octanoyl-[acp]. Octanoyl-[acp] + NAD+ <=> trans-Oct-2-enoyl-[acp] + NADH + H+ (R04958, EC 1.3.1.9). Catalysed by enoyl-[acyl-carrier protein] reductase I: Q7C_2516. Alternatively: Octanoyl-[acp] + NADP+ <=> trans-Oct-2-enoyl-[acp] + NADPH + H+ (R04959, EC 1.3.1.10). Catalysed by enoyl-[acyl-carrier protein] reductase I: Q7C_2516.
(13) Octanoyl-[acp] + Malonyl-[acyl-carrier protein] <=> 3-Oxodecanoyl-[acp]. Octanoyl-[acp] + Malonyl-[acyl-carrier protein] <=> 3-Oxodecanoyl-[acp] + CO2 + Acyl-carrier protein (R04960, EC 2.3.1.179, 2.3.1.41). Catalysed by 3-oxoacyl-[acyl-carrier-protein] synthase I: Q7C_699; 3-oxoacyl-[acyl-carrier-protein] synthase II: Q7C_2684.
(14) 3-Oxodecanoyl-[acp] <=> (3R)-3-Hydroxydecanoyl-[acyl-carrier protein]. (3R)-3-Hydroxydecanoyl-[acyl-carrier protein] + NADP+ <=> 3-Oxodecanoyl-[acp] + NADPH (R04534, EC 1.1.1.100). Catalysed by 3-oxoacyl-[acyl-carrier protein] reductase: Q7C_2682.
(15) (3R)-3-Hydroxydecanoyl-[acyl-carrier protein] <=> trans-Dec-2-enoyl-[acp]. (3R)-3-Hydroxydecanoyl-[acyl-carrier protein] <=> trans-Dec-2-enoyl-[acp] + H2O (R04535, EC 4.2.1.59). Catalysed by 3-hydroxyacyl-[acyl-carrier protein] dehydratase / trans-2-decenoyl-[acyl-carrier protein] isomerase: Q7C_700; 3-hydroxyacyl-[acyl-carrier-protein] dehydratase: Q7C_712.
(16) trans-Dec-2-enoyl-[acp] <=> Decanoyl-[acp]. Decanoyl-[acp] + NAD+ <=> trans-Dec-2-enoyl-[acp] + NADH + H+ (R04961, EC 1.3.1.9). Catalysed by enoyl-[acyl-carrier protein] reductase I: Q7C_2516. Alternatively: Decanoyl-[acp] + NADP+ <=> trans-Dec-2-enoyl-[acp] + NADPH + H+ (R04962, EC 1.3.1.10). Catalysed by enoyl-[acyl-carrier protein] reductase I: Q7C_2516.
(17) Decanoyl-[acp] + Malonyl-[acyl-carrier protein] <=> 3-Oxododecanoyl-[acp]. Decanoyl-[acp] + Malonyl-[acyl-carrier protein] <=> 3-Oxododecanoyl-[acp] + CO2 + Acyl-carrier protein (R04963, EC 2.3.1.179, 2.3.1.41). Catalysed by 3-oxoacyl-[acyl-carrier-protein] synthase I: Q7C_699; 3-oxoacyl-[acyl-carrier-protein] synthase II: Q7C_2684.
(18) 3-Oxododecanoyl-[acp] <=> (3R)-3-Hydroxydodecanoyl-[acyl-carrier protein]. (3R)-3-Hydroxydodecanoyl-[acyl-carrier protein] + NADP+ <=> 3-Oxododecanoyl-[acp] + NADPH + H+ (R04964, EC 1.1.1.100). Catalysed by 3-oxoacyl-[acyl-carrier protein] reductase: Q7C_2682.
(19) (3R)-3-Hydroxydodecanoyl-[acyl-carrier protein] <=> trans-Dodec-2-enoyl-[acp]. (3R)-3-Hydroxydodecanoyl-[acyl-carrier protein] <=> trans-Dodec-2-enoyl-[acp] + H2O (R04965, EC 4.2.1.59). Catalysed by 3-hydroxyacyl-[acyl-carrier protein] dehydratase / trans-2-decenoyl-[acyl-carrier protein] isomerase: Q7C_700; 3-hydroxyacyl-[acyl-carrier-protein] dehydratase: Q7C_712.
(20) trans-Dodec-2-enoyl-[acp] <=> Dodecanoyl-[acyl-carrier protein]. Dodecanoyl-[acyl-carrier protein] + NAD+ <=> trans-Dodec-2-enoyl-[acp] + NADH + H+ (R04724, EC 1.3.1.9). Catalysed by enoyl-[acyl-carrier protein] reductase I: Q7C_2516. Alternatively: Dodecanoyl-[acyl-carrier protein] + NADP+ <=> trans-Dodec-2-enoyl-[acp] + NADPH + H+ (R04725, EC 1.3.1.10). Catalysed by enoyl-[acyl-carrier protein] reductase I: Q7C_2516.
(21) Dodecanoyl-[acyl-carrier protein] + Malonyl-[acyl-carrier protein] <=> 3-Oxotetradecanoyl-[acp]. Dodecanoyl-[acyl-carrier protein] + Malonyl-[acyl-carrier protein] <=> 3-Oxotetradecanoyl-[acp] + CO2 + Acyl-carrier protein (R04726, EC 2.3.1.179, 2.3.1.41). Catalysed by 3-oxoacyl-[acyl-carrier-protein] synthase I: Q7C_699; 3-oxoacyl-[acyl-carrier-protein] synthase II: Q7C_2684.
(22) 3-Oxotetradecanoyl-[acp] <=> (3R)-3-Hydroxytetradecanoyl-[acyl-carrier protein]. (3R)-3-Hydroxytetradecanoyl-[acyl-carrier protein] + NADP+ <=> 3-Oxotetradecanoyl-[acp] + NADPH + H+ (R04566, EC 1.1.1.100). Catalysed by 3-oxoacyl-[acyl-carrier protein] reductase: Q7C_2682.
(23) (3R)-3-Hydroxytetradecanoyl-[acyl-carrier protein] <=> trans-Tetradec-2-enoyl-[acp]. (3R)-3-Hydroxytetradecanoyl-[acyl-carrier protein] <=> trans-Tetradec-2-enoyl-[acp] + H2O (R04568, EC 4.2.1.59). Catalysed by 3-hydroxyacyl-[acyl-carrier protein] dehydratase / trans-2-decenoyl-[acyl-carrier protein] isomerase: Q7C_700; 3-hydroxyacyl-[acyl-carrier-protein] dehydratase: Q7C_712.
(24) trans-Tetradec-2-enoyl-[acp] <=> Tetradecanoyl-[acp]. Tetradecanoyl-[acp] + NAD+ <=> trans-Tetradec-2-enoyl-[acp] + NADH + H+ (R04966, EC 1.3.1.9). Catalysed by enoyl-[acyl-carrier protein] reductase I: Q7C_2516. Alternatively: Tetradecanoyl-[acp] + NADP+ <=> trans-Tetradec-2-enoyl-[acp] + NADPH + H+ (R04967, EC 1.3.1.10). Catalysed by enoyl-[acyl-carrier protein] reductase I: Q7C_2516.
(25) Tetradecanoyl-[acp] + Malonyl-[acyl-carrier protein] <=> 3-Oxohexadecanoyl-[acp]. Tetradecanoyl-[acp] + Malonyl-[acyl-carrier protein] <=> 3-Oxohexadecanoyl-[acp] + CO2 + Acyl-carrier protein (R04968, EC 2.3.1.179, 2.3.1.41). Catalysed by 3-oxoacyl-[acyl-carrier-protein] synthase I: Q7C_699; 3-oxoacyl-[acyl-carrier-protein] synthase II: Q7C_2684.
(26) 3-Oxohexadecanoyl-[acp] <=> (3R)-3-Hydroxypalmitoyl-[acyl-carrier protein]. (3R)-3-Hydroxypalmitoyl-[acyl-carrier protein] + NADP+ <=> 3-Oxohexadecanoyl-[acp] + NADPH + H+ (R04543, EC 1.1.1.100). Catalysed by 3-oxoacyl-[acyl-carrier protein] reductase: Q7C_2682.
(27) (3R)-3-Hydroxypalmitoyl-[acyl-carrier protein] <=> trans-Hexadec-2-enoyl-[acp]. (3R)-3-Hydroxypalmitoyl-[acyl-carrier protein] <=> trans-Hexadec-2-enoyl-[acp] + H2O (R04544, EC 4.2.1.59). Catalysed by 3-hydroxyacyl-[acyl-carrier protein] dehydratase / trans-2-decenoyl-[acyl-carrier protein] isomerase: Q7C_700; 3-hydroxyacyl-[acyl-carrier-protein] dehydratase: Q7C_712.
(28) trans-Hexadec-2-enoyl-[acp] <=> Hexadecanoyl-[acp]. Hexadecanoyl-[acp] + NAD+ <=> trans-Hexadec-2-enoyl-[acp] + NADH + H+ (R04969, EC 1.3.1.9). Catalysed by enoyl-[acyl-carrier protein] reductase I: Q7C_2516. Alternatively: Hexadecanoyl-[acp] + NADP+ <=> trans-Hexadec-2-enoyl-[acp] + NADPH + H+ (R04970, EC 1.3.1.10). Catalysed by enoyl-[acyl-carrier protein] reductase I: Q7C_2516.

[Pentose phosphate pathway (Pentose phosphate cycle) (module M00004, complete in this genome)]
(1) beta-D-Glucose 6-phosphate <=> D-Glucono-1,5-lactone 6-phosphate. beta-D-Glucose 6-phosphate + NADP+ <=> D-Glucono-1,5-lactone 6-phosphate + NADPH + H+ (R02736, EC 1.1.1.363, 1.1.1.49). Catalysed by glucose-6-phosphate 1-dehydrogenase: Q7C_1250. Alternatively: beta-D-Glucose 6-phosphate + NAD+ <=> D-Glucono-1,5-lactone 6-phosphate + NADH + H+ (R10907, EC 1.1.1.363). Catalysed by glucose-6-phosphate 1-dehydrogenase: Q7C_1250.
(2) D-Glucono-1,5-lactone 6-phosphate <=> 6-Phospho-D-gluconate. D-Glucono-1,5-lactone 6-phosphate + H2O <=> 6-Phospho-D-gluconate (R02035, EC 3.1.1.31). Catalysed by 6-phosphogluconolactonase: Q7C_1280.
(3) 6-Phospho-D-gluconate <=> D-Ribulose 5-phosphate. 6-Phospho-D-gluconate + NADP+ <=> D-Ribulose 5-phosphate + CO2 + NADPH + H+ (R01528, EC 1.1.1.44). Catalysed by 6-phosphogluconate dehydrogenase: Q7C_1594. Alternatively: 6-Phospho-D-gluconate + NAD+ <=> D-Ribulose 5-phosphate + CO2 + NADH + H+ (R10221, EC 1.1.1.343). Catalysed by 6-phosphogluconate dehydrogenase: Q7C_1594.
(4) D-Ribulose 5-phosphate <=> D-Xylulose 5-phosphate (R01529, EC 5.1.3.1). Catalysed by ribulose-phosphate 3-epimerase: Q7C_210.
(5) From the product of step 3: D-Ribulose 5-phosphate <=> D-Ribose 5-phosphate. D-Ribose 5-phosphate <=> D-Ribulose 5-phosphate (R01056, EC 5.3.1.6). Catalysed by ribose 5-phosphate isomerase A: Q7C_1097, Q7C_1283.
(6) D-Ribose 5-phosphate + D-Xylulose 5-phosphate <=> Sedoheptulose 7-phosphate + D-Glyceraldehyde 3-phosphate. Sedoheptulose 7-phosphate + D-Glyceraldehyde 3-phosphate <=> D-Ribose 5-phosphate + D-Xylulose 5-phosphate (R01641, EC 2.2.1.1). Catalysed by transketolase: Q7C_2151.
(7) Sedoheptulose 7-phosphate + D-Glyceraldehyde 3-phosphate <=> D-Erythrose 4-phosphate + D-Fructose 6-phosphate (R08575, EC 2.2.1.2). Catalysed by transaldolase: Q7C_1681.
(8) D-Erythrose 4-phosphate + D-Xylulose 5-phosphate <=> D-Fructose 6-phosphate + D-Glyceraldehyde 3-phosphate. D-Fructose 6-phosphate + D-Glyceraldehyde 3-phosphate <=> D-Erythrose 4-phosphate + D-Xylulose 5-phosphate (R01067, EC 2.2.1.1). Catalysed by transketolase: Q7C_2151.
(9) D-Fructose 6-phosphate <=> alpha-D-Glucose 6-phosphate. alpha-D-Glucose 6-phosphate <=> D-Fructose 6-phosphate (R13199, EC 5.3.1.9). Catalysed by glucose-6-phosphate isomerase: Q7C_1005.
(10) alpha-D-Glucose 6-phosphate <=> beta-D-Glucose 6-phosphate (R02739, EC 5.1.3.15, 5.3.1.9). Catalysed by glucose-6-phosphate 1-epimerase: Q7C_101; glucose-6-phosphate isomerase: Q7C_1005.

[Valine/isoleucine biosynthesis, pyruvate => valine / 2-oxobutanoate => isoleucine (module M00019, complete in this genome)]
(1) Pyruvate <=> (S)-2-Acetolactate. (S)-2-Acetolactate + CO2 <=> 2 Pyruvate (R00226, EC 2.2.1.6). Catalysed by acetolactate synthase I/II/III large subunit: Q7C_1183, Q7C_2057, Q7C_2653; acetolactate synthase I/III small subunit: Q7C_2654.
(2) (S)-2-Acetolactate <=> 3-Hydroxy-3-methyl-2-oxobutanoic acid (R05071, EC 1.1.1.86). Catalysed by ketol-acid reductoisomerase: Q7C_2655.
(3) 3-Hydroxy-3-methyl-2-oxobutanoic acid => (R)-2,3-Dihydroxy-3-methylbutanoate. (R)-2,3-Dihydroxy-3-methylbutanoate + NADP+ <=> 3-Hydroxy-3-methyl-2-oxobutanoic acid + NADPH + H+ (R04440, EC 1.1.1.86). Catalysed by ketol-acid reductoisomerase: Q7C_2655.
  Alternative to steps 2-3: (S)-2-Acetolactate => (R)-2,3-Dihydroxy-3-methylbutanoate. (R)-2,3-Dihydroxy-3-methylbutanoate + NADP+ <=> (S)-2-Acetolactate + NADPH + H+ (R04439, EC 1.1.1.86). Catalysed by ketol-acid reductoisomerase: Q7C_2655.
(4) (R)-2,3-Dihydroxy-3-methylbutanoate <=> 3-Methyl-2-oxobutanoic acid. (R)-2,3-Dihydroxy-3-methylbutanoate <=> 3-Methyl-2-oxobutanoic acid + H2O (R04441, EC 4.2.1.9). Catalysed by dihydroxy-acid dehydratase: Q7C_1757.
(5) 3-Methyl-2-oxobutanoic acid <=> L-Valine. L-Valine + 2-Oxoglutarate <=> 3-Methyl-2-oxobutanoic acid + L-Glutamate (R01214, EC 2.6.1.42). Catalysed by branched-chain amino acid aminotransferase: Q7C_1737.
(6) New starting compound: 2-Oxobutanoate <=> (S)-2-Aceto-2-hydroxybutanoate. Pyruvate + 2-Oxobutanoate <=> (S)-2-Aceto-2-hydroxybutanoate + CO2 (R08648, EC 2.2.1.6). Catalysed by acetolactate synthase I/II/III large subunit: Q7C_1183, Q7C_2057, Q7C_2653; acetolactate synthase I/III small subunit: Q7C_2654.
(7) (S)-2-Aceto-2-hydroxybutanoate <=> (R)-3-Hydroxy-3-methyl-2-oxopentanoate (R05069, EC 1.1.1.86). Catalysed by ketol-acid reductoisomerase: Q7C_2655.
(8) (R)-3-Hydroxy-3-methyl-2-oxopentanoate => (R)-2,3-Dihydroxy-3-methylpentanoate. (R)-2,3-Dihydroxy-3-methylpentanoate + NADP+ <=> (R)-3-Hydroxy-3-methyl-2-oxopentanoate + NADPH + H+ (R05068, EC 1.1.1.86). Catalysed by ketol-acid reductoisomerase: Q7C_2655.
(9) (R)-2,3-Dihydroxy-3-methylpentanoate <=> (S)-3-Methyl-2-oxopentanoic acid. (R)-2,3-Dihydroxy-3-methylpentanoate <=> (S)-3-Methyl-2-oxopentanoic acid + H2O (R05070, EC 4.2.1.9). Catalysed by dihydroxy-acid dehydratase: Q7C_1757.
(10) (S)-3-Methyl-2-oxopentanoic acid <=> L-Isoleucine. L-Isoleucine + 2-Oxoglutarate <=> (S)-3-Methyl-2-oxopentanoic acid + L-Glutamate (R02199, EC 2.6.1.42). Catalysed by branched-chain amino acid aminotransferase: Q7C_1737.

[De novo purine biosynthesis, PRPP + glutamine => IMP (module M00048, complete in this genome)]
(1) 5-Phospho-alpha-D-ribose 1-diphosphate + L-Glutamine <=> 5-Phosphoribosylamine. 5-Phosphoribosylamine + Diphosphate + L-Glutamate <=> L-Glutamine + 5-Phospho-alpha-D-ribose 1-diphosphate + H2O (R01072, EC 2.4.2.14). Catalysed by amidophosphoribosyltransferase: Q7C_2676.
(2) 5-Phosphoribosylamine <=> 5'-Phosphoribosylglycinamide. ATP + 5-Phosphoribosylamine + Glycine <=> ADP + Orthophosphate + 5'-Phosphoribosylglycinamide (R04144, EC 6.3.4.13). Catalysed by phosphoribosylamine---glycine ligase: Q7C_2090.
(3) 5'-Phosphoribosylglycinamide <=> 5'-Phosphoribosyl-N-formylglycinamide. 10-Formyltetrahydrofolate + 5'-Phosphoribosylglycinamide <=> Tetrahydrofolate + 5'-Phosphoribosyl-N-formylglycinamide (R04325, EC 2.1.2.2). Catalysed by phosphoribosylglycinamide formyltransferase 1: Q7C_2634.
(4) 5'-Phosphoribosyl-N-formylglycinamide <=> 2-(Formamido)-N1-(5'-phosphoribosyl)acetamidine. ATP + 5'-Phosphoribosyl-N-formylglycinamide + L-Glutamine + H2O <=> ADP + Orthophosphate + 2-(Formamido)-N1-(5'-phosphoribosyl)acetamidine + L-Glutamate (R04463, EC 6.3.5.3). Catalysed by phosphoribosylformylglycinamidine synthase: Q7C_144.
(5) 2-(Formamido)-N1-(5'-phosphoribosyl)acetamidine <=> Aminoimidazole ribotide. ATP + 2-(Formamido)-N1-(5'-phosphoribosyl)acetamidine <=> ADP + Orthophosphate + Aminoimidazole ribotide (R04208, EC 6.3.3.1). Catalysed by phosphoribosylformylglycinamidine cyclo-ligase: Q7C_2635.
(6) Aminoimidazole ribotide <=> 5-Carboxyamino-1-(5-phospho-D-ribosyl)imidazole. ATP + Aminoimidazole ribotide + HCO3- <=> ADP + Orthophosphate + 5-Carboxyamino-1-(5-phospho-D-ribosyl)imidazole (R07404, EC 6.3.4.18). Catalysed by 5-(carboxyamino)imidazole ribonucleotide synthase: Q7C_1933.
(7) 5-Carboxyamino-1-(5-phospho-D-ribosyl)imidazole <=> 1-(5-Phospho-D-ribosyl)-5-amino-4-imidazolecarboxylate (R07405, EC 5.4.99.18). Catalysed by 5-(carboxyamino)imidazole ribonucleotide mutase: Q7C_1932.
(8) 1-(5-Phospho-D-ribosyl)-5-amino-4-imidazolecarboxylate <=> 1-(5'-Phosphoribosyl)-5-amino-4-(N-succinocarboxamide)-imidazole. ATP + 1-(5-Phospho-D-ribosyl)-5-amino-4-imidazolecarboxylate + L-Aspartate <=> ADP + Orthophosphate + 1-(5'-Phosphoribosyl)-5-amino-4-(N-succinocarboxamide)-imidazole (R04591, EC 6.3.2.6). Catalysed by phosphoribosylaminoimidazole-succinocarboxamide synthase: Q7C_2629.
(9) 1-(5'-Phosphoribosyl)-5-amino-4-(N-succinocarboxamide)-imidazole <=> 1-(5'-Phosphoribosyl)-5-amino-4-imidazolecarboxamide. 1-(5'-Phosphoribosyl)-5-amino-4-(N-succinocarboxamide)-imidazole <=> Fumarate + 1-(5'-Phosphoribosyl)-5-amino-4-imidazolecarboxamide (R04559, EC 4.3.2.2). Catalysed by adenylosuccinate lyase: Q7C_110.
(10) 1-(5'-Phosphoribosyl)-5-amino-4-imidazolecarboxamide <=> 1-(5'-Phosphoribosyl)-5-formamido-4-imidazolecarboxamide. 10-Formyltetrahydrofolate + 1-(5'-Phosphoribosyl)-5-amino-4-imidazolecarboxamide <=> Tetrahydrofolate + 1-(5'-Phosphoribosyl)-5-formamido-4-imidazolecarboxamide (R04560, EC 2.1.2.3). Catalysed by phosphoribosylaminoimidazolecarboxamide formyltransferase / IMP cyclohydrolase: Q7C_1826.
(11) 1-(5'-Phosphoribosyl)-5-formamido-4-imidazolecarboxamide <=> IMP. IMP + H2O <=> 1-(5'-Phosphoribosyl)-5-formamido-4-imidazolecarboxamide (R01127, EC 3.5.4.10). Catalysed by phosphoribosylaminoimidazolecarboxamide formyltransferase / IMP cyclohydrolase: Q7C_1826.

[Histidine biosynthesis, PRPP => histidine (module M00026, complete in this genome)]
(1) 5-Phospho-alpha-D-ribose 1-diphosphate <=> 1-(5-Phospho-D-ribosyl)-ATP. 1-(5-Phospho-D-ribosyl)-ATP + Diphosphate <=> ATP + 5-Phospho-alpha-D-ribose 1-diphosphate (R01071, EC 2.4.2.17). Catalysed by ATP phosphoribosyltransferase: Q7C_1639; ATP phosphoribosyltransferase regulatory subunit: Q7C_2437.
(2) 1-(5-Phospho-D-ribosyl)-ATP <=> Phosphoribosyl-AMP. 1-(5-Phospho-D-ribosyl)-ATP + H2O <=> Phosphoribosyl-AMP + Diphosphate (R04035, EC 3.6.1.31). Catalysed by phosphoribosyl-ATP pyrophosphohydrolase: Q7C_1980.
(3) Phosphoribosyl-AMP <=> 5-(5-Phospho-D-ribosylaminoformimino)-1-(5-phosphoribosyl)-imidazole-4-carboxamide. Phosphoribosyl-AMP + H2O <=> 5-(5-Phospho-D-ribosylaminoformimino)-1-(5-phosphoribosyl)-imidazole-4-carboxamide (R04037, EC 3.5.4.19). Catalysed by phosphoribosyl-AMP cyclohydrolase: Q7C_1981, Q7C_766.
(4) 5-(5-Phospho-D-ribosylaminoformimino)-1-(5-phosphoribosyl)-imidazole-4-carboxamide <=> N-(5'-Phospho-D-1'-ribulosylformimino)-5-amino-1-(5''-phospho-D-ribosyl)-4-imidazolecarboxamide (R04640, EC 5.3.1.16). Catalysed by phosphoribosylformimino-5-aminoimidazole carboxamide ribotide isomerase: Q7C_1776, Q7C_1983.
(5) N-(5'-Phospho-D-1'-ribulosylformimino)-5-amino-1-(5''-phospho-D-ribosyl)-4-imidazolecarboxamide <=> D-erythro-1-(Imidazol-4-yl)glycerol 3-phosphate. N-(5'-Phospho-D-1'-ribulosylformimino)-5-amino-1-(5''-phospho-D-ribosyl)-4-imidazolecarboxamide + L-Glutamine <=> D-erythro-1-(Imidazol-4-yl)glycerol 3-phosphate + 1-(5'-Phosphoribosyl)-5-amino-4-imidazolecarboxamide + L-Glutamate (R04558, EC 4.3.2.10). Catalysed by imidazole glycerol-phosphate synthase subunit HisF: Q7C_1982; imidazole glycerol-phosphate synthase subunit HisH: Q7C_1984.
(6) D-erythro-1-(Imidazol-4-yl)glycerol 3-phosphate <=> 3-(Imidazol-4-yl)-2-oxopropyl phosphate. D-erythro-1-(Imidazol-4-yl)glycerol 3-phosphate <=> 3-(Imidazol-4-yl)-2-oxopropyl phosphate + H2O (R03457, EC 4.2.1.19). Catalysed by imidazoleglycerol-phosphate dehydratase: Q7C_1985.
(7) 3-(Imidazol-4-yl)-2-oxopropyl phosphate <=> L-Histidinol phosphate. L-Histidinol phosphate + 2-Oxoglutarate <=> 3-(Imidazol-4-yl)-2-oxopropyl phosphate + L-Glutamate (R03243, EC 2.6.1.9). Catalysed by histidinol-phosphate aminotransferase: Q7C_1637, Q7C_466.
(8) L-Histidinol phosphate <=> L-Histidinol. L-Histidinol phosphate + H2O <=> L-Histidinol + Orthophosphate (R03013, EC 3.1.3.15). Catalysed by histidinol-phosphatase: Q7C_1760.
(9) L-Histidinol <=> L-Histidinal. L-Histidinol + NAD+ <=> L-Histidinal + NADH + H+ (R03012, EC 1.1.1.23). Catalysed by histidinol dehydrogenase: Q7C_1638.
(10) L-Histidinal <=> L-Histidine. L-Histidinal + H2O + NAD+ <=> L-Histidine + NADH + H+ (R01163, EC 1.1.1.23). Catalysed by histidinol dehydrogenase: Q7C_1638.

[Lysine biosynthesis, succinyl-DAP pathway, aspartate => lysine (module M00016, complete in this genome)]
(1) L-Aspartate <=> 4-Phospho-L-aspartate. ATP + L-Aspartate <=> ADP + 4-Phospho-L-aspartate (R00480, EC 2.7.2.4). Catalysed by aspartate kinase: Q7C_223, Q7C_342.
(2) 4-Phospho-L-aspartate <=> L-Aspartate 4-semialdehyde. L-Aspartate 4-semialdehyde + Orthophosphate + NADP+ <=> 4-Phospho-L-aspartate + NADPH + H+ (R02291, EC 1.2.1.11). Catalysed by aspartate-semialdehyde dehydrogenase: Q7C_2522.
(3) L-Aspartate 4-semialdehyde <=> (2S,4S)-4-Hydroxy-2,3,4,5-tetrahydrodipicolinate. L-Aspartate 4-semialdehyde + Pyruvate <=> (2S,4S)-4-Hydroxy-2,3,4,5-tetrahydrodipicolinate + H2O (R10147, EC 4.3.3.7). Catalysed by 4-hydroxy-tetrahydrodipicolinate synthase: Q7C_2626.
(4) (2S,4S)-4-Hydroxy-2,3,4,5-tetrahydrodipicolinate <=> 2,3,4,5-Tetrahydrodipicolinate. 2,3,4,5-Tetrahydrodipicolinate + NAD+ + H2O <=> (2S,4S)-4-Hydroxy-2,3,4,5-tetrahydrodipicolinate + NADH + H+ (R04198, EC 1.17.1.8). Catalysed by 4-hydroxy-tetrahydrodipicolinate reductase: Q7C_2146. Alternatively: 2,3,4,5-Tetrahydrodipicolinate + NADP+ + H2O <=> (2S,4S)-4-Hydroxy-2,3,4,5-tetrahydrodipicolinate + NADPH + H+ (R04199, EC 1.17.1.8). Catalysed by 4-hydroxy-tetrahydrodipicolinate reductase: Q7C_2146.
(5) 2,3,4,5-Tetrahydrodipicolinate <=> N-Succinyl-2-L-amino-6-oxoheptanedioate. Succinyl-CoA + 2,3,4,5-Tetrahydrodipicolinate + H2O <=> CoA + N-Succinyl-2-L-amino-6-oxoheptanedioate (R04365, EC 2.3.1.117). Catalysed by 2,3,4,5-tetrahydropyridine-2,6-dicarboxylate N-succinyltransferase: Q7C_688.
(6) N-Succinyl-2-L-amino-6-oxoheptanedioate <=> N-Succinyl-LL-2,6-diaminoheptanedioate. N-Succinyl-LL-2,6-diaminoheptanedioate + 2-Oxoglutarate <=> N-Succinyl-2-L-amino-6-oxoheptanedioate + L-Glutamate (R04475, EC 2.6.1.17). Catalysed by acetylornithine/N-succinyldiaminopimelate aminotransferase: Q7C_2660; N-succinyldiaminopimelate aminotransferase: Q7C_687.
(7) N-Succinyl-LL-2,6-diaminoheptanedioate <=> LL-2,6-Diaminoheptanedioate. N-Succinyl-LL-2,6-diaminoheptanedioate + H2O <=> Succinate + LL-2,6-Diaminoheptanedioate (R02734, EC 3.5.1.18). Catalysed by succinyl-diaminopimelate desuccinylase: Q7C_690.
(8) LL-2,6-Diaminoheptanedioate <=> meso-2,6-Diaminoheptanedioate (R02735, EC 5.1.1.7). Catalysed by diaminopimelate epimerase: Q7C_2231.
(9) meso-2,6-Diaminoheptanedioate <=> L-Lysine. meso-2,6-Diaminoheptanedioate <=> L-Lysine + CO2 (R00451, EC 4.1.1.20). Catalysed by diaminopimelate decarboxylase: Q7C_2230.

[Heme biosynthesis, plants and bacteria, glutamate => heme (module M00121, complete in this genome)]
(1) L-Glutamate <=> L-Glutamyl-tRNA(Glu). tRNA(Glu) + L-Glutamate + ATP <=> L-Glutamyl-tRNA(Glu) + Diphosphate + AMP (R05578, EC 6.1.1.17). Catalysed by glutamyl-tRNA synthetase: Q7C_2208.
(2) L-Glutamyl-tRNA(Glu) <=> (S)-4-Amino-5-oxopentanoate. L-Glutamyl-tRNA(Glu) + NADPH + H+ <=> (S)-4-Amino-5-oxopentanoate + tRNA(Glu) + NADP+ (R04109, EC 1.2.1.70). Catalysed by glutamyl-tRNA reductase: Q7C_2095.
(3) (S)-4-Amino-5-oxopentanoate <=> 5-Aminolevulinate. 5-Aminolevulinate <=> (S)-4-Amino-5-oxopentanoate (R02272, EC 5.4.3.8). Catalysed by glutamate-1-semialdehyde 2,1-aminomutase: Q7C_1393.
(4) 5-Aminolevulinate <=> Porphobilinogen. 2 5-Aminolevulinate <=> Porphobilinogen + 2 H2O (R00036, EC 4.2.1.24). Catalysed by porphobilinogen synthase: Q7C_1224.
(5) Porphobilinogen <=> Hydroxymethylbilane. 4 Porphobilinogen + H2O <=> Hydroxymethylbilane + 4 Ammonia (R00084, EC 2.5.1.61). Catalysed by hydroxymethylbilane synthase: Q7C_1860.
(6) Hydroxymethylbilane <=> Uroporphyrinogen III. Hydroxymethylbilane <=> Uroporphyrinogen III + H2O (R03165, EC 4.2.1.75). Catalysed by uroporphyrinogen-III synthase: Q7C_1859.
(7) Uroporphyrinogen III <=> Coproporphyrinogen III. Uroporphyrinogen III <=> Coproporphyrinogen III + 4 CO2 (R03197, EC 4.1.1.37). Catalysed by uroporphyrinogen decarboxylase: Q7C_1930.
(8) Coproporphyrinogen III <=> Protoporphyrinogen IX. Coproporphyrinogen III + Oxygen <=> Protoporphyrinogen IX + 2 CO2 + 2 H2O (R03220, EC 1.3.3.3). Catalysed by coproporphyrinogen III oxidase: Q7C_2093.
(9) Protoporphyrinogen IX <=> Protoporphyrin. Protoporphyrinogen IX + 3 Acceptor <=> Protoporphyrin + 3 Reduced acceptor (R12605, EC 1.3.99.-). Catalysed by protoporphyrinogen IX oxidase: Q7C_883.
(10) Protoporphyrin <=> Heme. Protoporphyrin + Fe2+ <=> Heme + 2 H+ (R00310, EC 4.98.1.1). Catalysed by protoporphyrin/coproporphyrin ferrochelatase: Q7C_1451.

[Pimeloyl-ACP biosynthesis, BioC-BioH pathway, malonyl-ACP => pimeloyl-ACP (module M00572, complete in this genome)]
(1) Malonyl-[acyl-carrier protein] <=> Malonyl-[acp] methyl ester. S-Adenosyl-L-methionine + Malonyl-[acyl-carrier protein] <=> S-Adenosyl-L-homocysteine + Malonyl-[acp] methyl ester (R09543, EC 2.1.1.197). Catalysed by malonyl-CoA O-methyltransferase: Q7C_1314.
(2) Malonyl-[acp] methyl ester <=> 3-Ketoglutaryl-[acp] methyl ester. Malonyl-[acp] methyl ester + Malonyl-[acyl-carrier protein] <=> 3-Ketoglutaryl-[acp] methyl ester + CO2 + Acyl-carrier protein (R10115, EC 2.3.1.179, 2.3.1.41). Catalysed by 3-oxoacyl-[acyl-carrier-protein] synthase I: Q7C_699; 3-oxoacyl-[acyl-carrier-protein] synthase II: Q7C_2684.
(3) 3-Ketoglutaryl-[acp] methyl ester <=> 3-Hydroxyglutaryl-[acp] methyl ester. 3-Ketoglutaryl-[acp] methyl ester + NADPH + H+ <=> 3-Hydroxyglutaryl-[acp] methyl ester + NADP+ (R10116, EC 1.1.1.100). Catalysed by 3-oxoacyl-[acyl-carrier protein] reductase: Q7C_2682.
(4) 3-Hydroxyglutaryl-[acp] methyl ester <=> Enoylglutaryl-[acp] methyl ester. 3-Hydroxyglutaryl-[acp] methyl ester <=> Enoylglutaryl-[acp] methyl ester + H2O (R10117, EC 4.2.1.59). Catalysed by 3-hydroxyacyl-[acyl-carrier-protein] dehydratase: Q7C_712.
(5) Enoylglutaryl-[acp] methyl ester <=> Glutaryl-[acp] methyl ester. Enoylglutaryl-[acp] methyl ester + NADPH + H+ <=> Glutaryl-[acp] methyl ester + NADP+ (R10118, EC 1.3.1.10). Catalysed by enoyl-[acyl-carrier protein] reductase I: Q7C_2516.
(6) Glutaryl-[acp] methyl ester <=> 3-Ketopimeloyl-[acp] methyl ester. Glutaryl-[acp] methyl ester + Malonyl-[acyl-carrier protein] <=> 3-Ketopimeloyl-[acp] methyl ester + CO2 + Acyl-carrier protein (R10119, EC 2.3.1.179, 2.3.1.41). Catalysed by 3-oxoacyl-[acyl-carrier-protein] synthase I: Q7C_699; 3-oxoacyl-[acyl-carrier-protein] synthase II: Q7C_2684.
(7) 3-Ketopimeloyl-[acp] methyl ester <=> 3-Hydroxypimeloyl-[acp] methyl ester. 3-Ketopimeloyl-[acp] methyl ester + NADPH + H+ <=> 3-Hydroxypimeloyl-[acp] methyl ester + NADP+ (R10120, EC 1.1.1.100). Catalysed by 3-oxoacyl-[acyl-carrier protein] reductase: Q7C_2682.
(8) 3-Hydroxypimeloyl-[acp] methyl ester <=> Enoylpimeloyl-[acp] methyl ester. 3-Hydroxypimeloyl-[acp] methyl ester <=> Enoylpimeloyl-[acp] methyl ester + H2O (R10121, EC 4.2.1.59). Catalysed by 3-hydroxyacyl-[acyl-carrier-protein] dehydratase: Q7C_712.
(9) Enoylpimeloyl-[acp] methyl ester <=> Pimeloyl-[acyl-carrier protein] methyl ester. Enoylpimeloyl-[acp] methyl ester + NADPH + H+ <=> Pimeloyl-[acyl-carrier protein] methyl ester + NADP+ (R10122, EC 1.3.1.10). Catalysed by enoyl-[acyl-carrier protein] reductase I: Q7C_2516.
(10) Pimeloyl-[acyl-carrier protein] methyl ester <=> Pimeloyl-[acyl-carrier protein]. Pimeloyl-[acyl-carrier protein] methyl ester + H2O <=> Pimeloyl-[acyl-carrier protein] + Methanol (R09725, EC 3.1.1.85). Catalysed by pimeloyl-[acyl-carrier protein] methyl ester esterase: Q7C_1315.

[Ubiquinone biosynthesis, prokaryotes, chorismate (+ polyprenyl-PP) => ubiquinol (module M00117, complete in this genome)]
(1) Chorismate <=> 4-Hydroxybenzoate. 4-Hydroxybenzoate + Pyruvate <=> Chorismate (R01302, EC 4.1.3.40). Catalysed by chorismate lyase: Q7C_1322.
(2) 4-Hydroxybenzoate + all-trans-Polyprenyl diphosphate <=> 4-Hydroxy-3-polyprenylbenzoate. all-trans-Polyprenyl diphosphate + 4-Hydroxybenzoate <=> 4-Hydroxy-3-polyprenylbenzoate + Diphosphate (R05000, EC 2.5.1.39). Catalysed by 4-hydroxybenzoate polyprenyltransferase: Q7C_1321.
